De Novo Triacylglycerol Biosynthesis TG(a-25:0/i-21:0/a-13:0) (SMP0039532, PW040436)

Organism: Homo sapiens
Category: Metabolite Pathway / Metabolic

Summary:
A triglyceride (TG, triacylglycerol, TAG, or triacylglyceride) is an ester derived from glycerol and three fatty acids. Triglycerides are the main constituents of body fat in humans and other animals, as well as vegetable fat. They are also present in the blood to enable the bidirectional transference of adipose fat and blood glucose from the liver, and are a major component of human skin oils. (Wikipedia) De novo biosynthesis of triglycerides is also known as the phosphatidic acid pathway, and it is mainly associated with the liver and adipose tissue. All membrane-localized enzymes are coloured dark green in the image. First, dihydroxyacetone phosphate (or glycerone phosphate) from glycolysis is used by the cytosolic enzyme glycerol-3-phosphate dehydrogenase [NAD(+)] to synthesize sn-glycerol 3-phosphate. Second, the mitochondrial outer membrane enzyme glycerol-3-phosphate acyltransferase esterifies an acyl-group to the sn-1 position of sn-glycerol 3-phosphate to form 1-acyl-sn-glycerol 3-phosphate (lysophosphatidic acid or LPA). The next three steps are localized to the endoplasmic reticulum membrane. The enzyme 1-acyl-sn-glycerol-3-phosphate acyltransferase converts LPA into phosphatidic acid (1,2-diacyl-sn-glycerol 3-phosphate) by esterifying an acyl-group to the sn-2 position of the glycerol backbone. Next, magnesium-dependent phosphatidate phosphatase catalyzes the conversion of phosphatidic acid into diacylglycerol. Last, the enzyme diacylglycerol O-acyltransferase synthesizes triacylglycerol from diacylglycerol and a fatty acyl-CoA.

Proteins:
Glycerol-3-phosphate acyltransferase 1, mitochondrial (GPAM, Q9HCL2); Glycerol-3-phosphate dehydrogenase [NAD(+)], cytoplasmic (GPD1, P21695); 1-acyl-sn-glycerol-3-phosphate acyltransferase alpha (AGPAT1, Q99943); Diacylglycerol O-acyltransferase 1 (DGAT1, O75907); Phosphatidate phosphatase LPIN1 (LPIN1, Q14693)

Metabolites:
Anteisopentacosanoyl-CoA; Anteisotridecanoyl-CoA; Coenzyme A; DG(a-25:0/i-21:0/0:0); Dihydroxyacetone phosphate; Glycerol 3-phosphate; Hydrogen Ion; Isoheneicosanoyl-CoA; LPA(a-25:0/0:0); NAD; NADH; PA(a-25:0/i-21:0); Phosphate; TG(a-25:0/i-21:0/a-13:0); Water

Reactions and transport:
1. NADH + Dihydroxyacetone phosphate + Hydrogen Ion => NAD + Glycerol 3-phosphate; catalysed by Glycerol-3-phosphate dehydrogenase [NAD(+)], cytoplasmic (GPD1)
2. Anteisopentacosanoyl-CoA + Glycerol 3-phosphate => Coenzyme A + LPA(a-25:0/0:0); catalysed by Glycerol-3-phosphate acyltransferase 1, mitochondrial (GPAM)
3. LPA(a-25:0/0:0) + Isoheneicosanoyl-CoA => Coenzyme A + PA(a-25:0/i-21:0); catalysed by 1-acyl-sn-glycerol-3-phosphate acyltransferase alpha (AGPAT1)
4. PA(a-25:0/i-21:0) + Water => DG(a-25:0/i-21:0/0:0) + Phosphate; catalysed by Phosphatidate phosphatase LPIN1 (LPIN1)
5. Anteisotridecanoyl-CoA + DG(a-25:0/i-21:0/0:0) => Coenzyme A + TG(a-25:0/i-21:0/a-13:0); catalysed by Diacylglycerol O-acyltransferase 1 (DGAT1)

Linked pathways:
Glycolysis via Dihydroxyacetone phosphate

References:
PMID 18238778, PMID 21873652, PMID 16214399, PMID 8944226, PMID 24549054, PMID 7772607, PMID 14702039, PMID 17974005